A KEGG organism pathway
Organism: Vibrio sp. dhg (Prokaryotes > Bacteria > other Gammaproteobacteria > Vibrio)
Genes are placed on KEGG's reference pathway by orthology. The organism may not use every step.
Only part of this genome's gene assignments is listed here.

## Reactions
* Daidzin => Daidzein. Daidzin + H2O <=> Daidzein + beta-D-Glucose (R13051, EC 3.2.1.21). Catalysed by beta-glucosidase: DBX26_23265.
* Genistin => Genistein. Genistin + H2O <=> Genistein + beta-D-Glucose (R13052, EC 3.2.1.21). Catalysed by beta-glucosidase: DBX26_23265.
* Isoquercitrin => Quercetin. Isoquercitrin + H2O <=> Quercetin + beta-D-Glucose (R13065, EC 3.2.1.21). Catalysed by beta-glucosidase: DBX26_23265.
* Naringenin 7-O-beta-D-glucoside => Naringenin. Naringenin 7-O-beta-D-glucoside + H2O <=> Naringenin + beta-D-Glucose (R13081, EC 3.2.1.21). Catalysed by beta-glucosidase: DBX26_23265.

Name of this pathway: Degradation of flavonoids - Vibrio sp. dhg
KEGG pathway vid00946
Class: Metabolism > Biosynthesis of other secondary metabolites

Flavonoids are polyphenolic compounds with the C6-C3-C6 skeleton structure. Natural flavonoids, including their O-glycoside and C-glycoside forms, are synthesized as plant secondary metabolites and thus ubiquitously found in foods of plant origin. Because of the potential health benefits of dietary flavonoids, there has been much interest in characterizing the involvement of gut microbiome and identifying key metabolites and their interactions. For example, equol metabolized from soy products is known to have estrogenic activity.
